Sulfur metabolism in Helicobacter pylori Hp H 30
Subsystem of AGORA2 Helicobacter pylori Hp H 30, a genome-scale metabolic model of Helicobacter pylori Hp H 30, version 2.01. It holds 5 reactions and 8 genes.
Reactions are grouped by the subsystem they have in other AGORA2 strains.

- S-Alkyl-L-cysteine S-oxide <=> 2-aminoacrylic acid + Alkyl sulfenate in the cytoplasm. S-Alkyl-L-cysteine S-oxide alkyl-sulfenate-lyase, encoded by WP_001242868.1.
- 2 Aryl thiol + Hydroperoxide <=> Water + alcohol + Oxidized thiol-containing reductant (R-S-S-R) in the cytoplasm. thiol-containing-reductant:hydroperoxide oxidoreductase, encoded by WP_000961645.1 or WP_000412982.1.
- Acetoacetate + Coenzyme M + Nicotinamide adenine dinucleotide phosphate <=> Carbon dioxide + Nicotinamide adenine dinucleotide phosphate - reduced + 2-(2-Oxopropylthio)ethanesulfonate in the cytoplasm. 2-mercaptoethanesulfonate,acetoacetate:NADP+ oxidoreductase, encoded by WP_000564360.1.
- proton + Nicotinamide adenine dinucleotide phosphate - reduced + Oxidized thioredoxin <=> Nicotinamide adenine dinucleotide phosphate + Reduced thioredoxin in the cytoplasm. Thioredoxin reductase (EC 1.8.1.9), encoded by AYS27_RS04885.
- 2 Reduced glutathione + thiosulfate(2-) <=> Oxidized glutathione + Hydrogen sulfide + Sulfite in the cytoplasm. Thiosulfate thiol sulfurtransferase, encoded by AYS27_RS01445 or AYS27_RS02880 or WP_001201073.1.

Genes: WP_001242868.1, WP_000961645.1, WP_000412982.1, WP_000564360.1, AYS27_RS04885, AYS27_RS01445, AYS27_RS02880, WP_001201073.1